Path2Models BMID000000142019: Styrene degradation
Organism: Deferribacter desulfuricans (strain DSM 14783 / JCM 11476 / NBRC 101012 / SSM1)
1 reaction and 1 gene.
The model assigns no subsystems; reactions are grouped by the KEGG pathway of their KEGG reaction, so a group may be only a fragment of its pathway. Arrows are two-way because the pipeline did not curate directions.

reaction | equation | compartment | EC | gene rule | PMID
MNXR2339_i: 4-fumarylacetoacetate fumarylhydrolase | H2O + 4-fumarylacetoacetate(2-) ⇌ H(+) + acetoacetate + fumarate(2-) | intracellular | 3.7.1.2 | MetaCyc_GJ90_313_MONOMER | -